One subsystem of filtered-Reactions.tbl (DriesClose/Validation-PaRMMoSaHN), a genome-scale metabolic model of an organism or community that the file does not name: 15 reactions and 2 genes.

- H2O + AMP → Phosphate + Adenosine in the cytosol. Adenosine 5'-monophosphate phosphohydrolase (EC 3.1.3.5), encoded by KDHFCO_05215 or KDHFCO_07385.
- H2O + CMP → Phosphate + Cytidine in the cytosol. Cytidine-5'-monophosphate phosphohydrolase (EC 3.1.3.5), encoded by KDHFCO_05215 or KDHFCO_07385.
- H2O + UMP → Phosphate + Uridine in the cytosol. Uridine 5'-monophosphate phosphohydrolase (EC 3.1.3.5), encoded by KDHFCO_05215 or KDHFCO_07385.
- H2O + IMP → Phosphate + Inosine in the cytosol. Inosine 5'-monophosphate phosphohydrolase (EC 3.1.3.5), encoded by KDHFCO_05215 or KDHFCO_07385.
- H2O + GMP → Phosphate + Guanosine in the cytosol. Guanosine 5'-monophosphate phosphohydrolase (EC 3.1.3.5), encoded by KDHFCO_05215 or KDHFCO_07385.
- H2O + dTMP → Phosphate + Thymidine in the cytosol. Thymidylate 5'-phosphohydrolase (EC 3.1.3.5), encoded by KDHFCO_05215 or KDHFCO_07385.
- H2O + dCMP → Phosphate + Deoxycytidine in the cytosol. 2'-Deoxycytidine 5'-monophosphate phosphohydrolase (EC 3.1.3.5), encoded by KDHFCO_05215 or KDHFCO_07385.
- H2O + dGMP → Phosphate + Deoxyguanosine in the cytosol. 2'-Deoxyguanosine 5'-monophosphate phosphohydrolase (EC 3.1.3.5), encoded by KDHFCO_05215 or KDHFCO_07385.
- H2O + dAMP → Phosphate + Deoxyadenosine in the cytosol. 2'-Deoxyadenosine 5'-monophosphate phosphohydrolase (EC 3.1.3.5), encoded by KDHFCO_05215 or KDHFCO_07385.
- H2O + dUMP → Phosphate + Deoxyuridine in the cytosol. 2'-Deoxyuridine 5'-monophosphate phosphohydrolase (EC 3.1.3.5), encoded by KDHFCO_05215 or KDHFCO_07385.
- H2O + Nicotinamide ribonucleotide → Phosphate + N-Ribosylnicotinamide in the cytosol. Nicotinamide ribonucleotide phosphohydrolase (EC 3.1.3.5), encoded by KDHFCO_05215 or KDHFCO_07385.
- H2O + XMP → Phosphate + Xanthosine in the cytosol. Xanthosine 5'-phosphate phosphohydrolase (EC 3.1.3.5), encoded by KDHFCO_05215 or KDHFCO_07385.
- H2O + Nicotinate ribonucleotide → Phosphate + Nicotinate D-ribonucleoside in the cytosol. Nicotinate D-ribonucleotide phosphohydrolase (EC 3.1.3.5), encoded by KDHFCO_05215 or KDHFCO_07385.
- H2O + 5'-Ribonucleotide → Phosphate + H+ + Ribonucleoside in the cytosol. 5'-ribonucleotide phosphohydrolase (EC 3.1.3.5), encoded by KDHFCO_05215 or KDHFCO_07385.
- H2O + dIMP → Phosphate + Deoxyinosine in the cytosol. 5'-nucleotidase (dIMP) (EC 3.1.3.5), encoded by KDHFCO_05215 or KDHFCO_07385.

Subsystem: tunicamycin biosynthesis